One subsystem of iECW_1372 (pascalaldo/bigg_models_data), a genome-scale metabolic model of an organism or community that the file does not name: 10 reactions and 9 genes.

1. phosphoribosylpyrophosphate synthetase, EC 2.7.6.1
   alpha-D-Ribose 5-phosphate + ATP ⇌ 5-Phospho-alpha-D-ribose 1-diphosphate + AMP + H+  (cytosol)
   Genes: ECW_m1293

2. ATP phosphoribosyltransferase, EC 2.4.2.17
   5-Phospho-alpha-D-ribose 1-diphosphate + ATP → 1-(5-Phosphoribosyl)-ATP + Diphosphate  (cytosol)
   Genes: ECW_m2179

3. phosphoribosyl-ATP pyrophosphatase, EC 3.6.1.31
   H2O + 1-(5-Phosphoribosyl)-ATP → Diphosphate + 1-(5-Phosphoribosyl)-AMP + H+  (cytosol)
   Genes: ECW_m2186

4. phosphoribosyl-AMP cyclohydrolase, EC 3.5.4.19
   H2O + 1-(5-Phosphoribosyl)-AMP → 1-(5-Phosphoribosyl)-5-[(5-phosphoribosylamino)methylideneamino]imidazole-4-carboxamide  (cytosol)
   Genes: ECW_m2186

5. 1-(5-phosphoribosyl)-5-[(5-phosphoribosylamino)methylideneamino)imidazole-4-carboxamide isomerase, EC 5.3.1.16
   1-(5-Phosphoribosyl)-5-[(5-phosphoribosylamino)methylideneamino]imidazole-4-carboxamide ⇌ 5-[(5-phospho-1-deoxyribulos-1-ylamino)methylideneamino]-1-(5-phosphoribosyl)imidazole-4-carboxamide  (cytosol)
   Genes: ECW_m2184

6. Imidazole-glycerol-3-phosphate synthase, EC 2.4.2.-, 4.1.3.-, 4.3.2.
   L-Glutamine + 5-[(5-phospho-1-deoxyribulos-1-ylamino)methylideneamino]-1-(5-phosphoribosyl)imidazole-4-carboxamide → D-erythro-1-(Imidazol-4-yl)glycerol 3-phosphate + 5-Amino-1-(5-Phospho-D-ribosyl)imidazole-4-carboxamide + H+ + L-Glutamate  (cytosol)
   Genes: ECW_m2183 and ECW_m2185

7. imidazoleglycerol-phosphate dehydratase, EC 4.2.1.19
   D-erythro-1-(Imidazol-4-yl)glycerol 3-phosphate → H2O + 3-(Imidazol-4-yl)-2-oxopropyl phosphate  (cytosol)
   Genes: ECW_m2182

8. histidinol-phosphate transaminase, EC 2.6.1.9
   3-(Imidazol-4-yl)-2-oxopropyl phosphate + L-Glutamate → L-Histidinol phosphate + 2-Oxoglutarate  (cytosol)
   Genes: ECW_m2181

9. histidinol-phosphatase, EC 3.1.3.15
   L-Histidinol phosphate + H2O → Phosphate + L-Histidinol  (cytosol)
   Genes: ECW_m2182

10. histidinol dehydrogenase, EC 1.1.1.23
   2 NAD+ + H2O + L-Histidinol → 2 NADH + L-Histidine + 3 H+  (cytosol)
   Genes: ECW_m2180

Genes: ECW_m2179, ECW_m2180, ECW_m2182, ECW_m2181, ECW_m2183, ECW_m2185, ECW_m2186, ECW_m2184, ECW_m1293

Subsystem: Histidine Metabolism